Path2Models BMID000000141864: Polyketide sugar unit biosynthesis
Organism: Maricaulis maris (strain MCS10)
4 reactions and 8 genes.
The model assigns no subsystems; reactions are grouped by the KEGG pathway of their KEGG reaction, so a group may be only a fragment of its pathway. Arrows are two-way because the pipeline did not curate directions.

reaction | equation | compartment | EC | gene rule | PMID
MNXR19172_i: dTDP-6-deoxy-L-talose:NADP+ 4-oxidoreductase | H(+) + dTDP-4-dehydro-6-deoxy-L-mannose(2-) + NADPH <=> NADP(+) + dTDP-6-deoxy-beta-L-mannose | intracellular | 1.1.1.133, 1.1.1.134 | Mmar10_2455 or MetaCyc_GHNB_2506_MONOMER | -
MNXR20325_i: dTDP-4-dehydro-6-deoxy-D-glucose 3,5-epimerase | dTDP-4-dehydro-6-deoxy-L-mannose(2-) <=> dTDP-4-dehydro-6-deoxy-alpha-D-glucose | intracellular | 5.1.3.13 | Mmar10_2457 or MetaCyc_GHNB_2508_MONOMER | -
MNXR5009_i: dTDPglucose 4,6-hydro-lyase | H2O + dTDP-4-dehydro-6-deoxy-alpha-D-glucose <=> dTDP-alpha-D-glucose | intracellular | 4.2.1.46 | Mmar10_2456 or MetaCyc_GHNB_2507_MONOMER | -
MNXR31449_i: dTTP:alpha-D-glucose-1-phosphate thymidylyltransferase | H(+) + diphosphate(3-) + dTDP-alpha-D-glucose <=> H(+) + dTTP(3-) + alpha-D-glucose 1-phosphate(2-) | intracellular | 2.7.7.24, 2.7.7.33 | Mmar10_2458 or MetaCyc_GHNB_2509_MONOMER | -